One subsystem of AGORA2 Escherichia coli KTE38, a genome-scale metabolic model of Escherichia coli KTE38, version 2.01: 30 reactions and 42 genes.

reaction | equation | compartment | EC | gene rule | PMID
5-dehydro-D-gluconate reductase | 5-Dehydro-D-gluconate + H+ + NADPH <=> D-gluconate + NADP+ | cytosol | 1.1.1.69 | - | -
Gluconate dehydratase | D-gluconate => 2-Dehydro-3-deoxy-D-gluconate + H2O | cytosol | 4.2.1.39 | WP_001571955.1 | -
gluconokinase | ATP + D-gluconate => 6-Phospho-D-gluconate + ADP + H+ | cytosol | 2.7.1.12 | (WG7_RS24125 or WP_000108330.1) or (WG7_RS24125 or WP_000108330.1) | -
6-phosphogluconate dehydratase | 6-Phospho-D-gluconate => 2-Dehydro-3-deoxy-D-gluconate 6-phosphate + H2O | cytosol | 4.2.1.12 | 1169355.3.1958_2.peg | -
2-dehydro-3-deoxy-phosphogluconate aldolase | 2-Dehydro-3-deoxy-D-gluconate 6-phosphate => Glyceraldehyde 3-phosphate + Pyruvate | cytosol | 4.1.2.14 | - | -
2-Deoxy-D-ribose-5-phosphate acetaldehyde-lyase | 2-deoxy-D-ribose 5-phosphate(2-) <=> Acetaldehyde + Glyceraldehyde 3-phosphate | cytosol | 4.1.2.4 | WG7_RS25640 | -
Transaldolase | Glyceraldehyde 3-phosphate + Sedoheptulose 7-phosphate <=> D-Erythrose 4-phosphate + D-Fructose 6-phosphate | cytosol | 2.2.1.2 | 1169355.3.1007_41.peg or 1169355.3.123_41.peg or 1169355.3.3142_41.peg | -
Sedoheptulose 1,7-bisphosphate D-glyceraldehyde-3-phosphate-lyase | Sedoheptulose 1,7-bisphosphate <=> Dihydroxyacetone phosphate + D-Erythrose 4-phosphate | cytosol | 4.1.2.13 | WG7_RS02230 or WG7_RS08860 or WP_000440772.1 | -
Transketolase | D-Erythrose 4-phosphate + D-xylulose 5-phosphate(2-) <=> D-Fructose 6-phosphate + Glyceraldehyde 3-phosphate | cytosol | 2.2.1.1 | 1169355.3.3143_42.peg or 1169355.3.3678_42.peg | -
D-xylulose-5-phosphate:thiamin diphosphate glycolaldehydetransferase | H+ + Thiamine diphosphate + D-xylulose 5-phosphate(2-) <=> alpha,beta-Dihydroxyethyl-ThDP + Glyceraldehyde 3-phosphate | cytosol | - | WP_000006811.1 | -
Transketolase | alpha-D-Ribose 5-phosphate + D-xylulose 5-phosphate(2-) <=> Glyceraldehyde 3-phosphate + Sedoheptulose 7-phosphate | cytosol | 2.2.1.1 | 1169355.3.3143_42.peg or 1169355.3.3678_42.peg | -
ATPSedoheptulose 7-phosphate 1-phosphotransferase | ATP + Sedoheptulose 7-phosphate => ADP + H+ + Sedoheptulose 1,7-bisphosphate | cytosol | 2.7.1.11 | WG7_RS21450 | -
Phosphogluconate Dehydrogenase | 6-Phospho-D-gluconate + NADP+ => CO2 + NADPH + D-ribulose 5-phosphate(2-) | cytosol | 1.1.1.351, 1.1.1.44 | 1169355.3.2184_18.peg | -
Ribulose 5-Phosphate 3-Epimerase | D-ribulose 5-phosphate(2-) <=> D-xylulose 5-phosphate(2-) | cytosol | 5.1.3.1 | (WG7_RS23760 or WP_001572031.1 or WP_000816280.1 or WG7_RS24395) or (WG7_RS09130 or WP_001100791.1) | -
Ribose-5-Phosphate Isomerase | alpha-D-Ribose 5-phosphate <=> D-ribulose 5-phosphate(2-) | cytosol | 5.3.1.6 | 1169355.3.5031_40.peg | -
Deoxyribokinase | ATP + 2-deoxy-D-ribose => 2-deoxy-D-ribose 5-phosphate(2-) + ADP + H+ | cytosol | 2.7.1.15 | WG7_RS22300 or WP_001572147.1 or WP_001361088.1 | -
2-Deoxy-D-Ribose 1-Phosphate 1, 5-Phosphomutase Ec:5.4.2.7 | 2-Deoxy-D-ribose 1-phosphate <=> 2-deoxy-D-ribose 5-phosphate(2-) | cytosol | 5.4.2.7 | (WP_000816471.1 or WG7_RS25630 or WP_000090622.1) or WG7_RS20000 | -
glucose 6-phosphate dehydrogenase | D-Glucose 6-phosphate + NADP+ => 6-phospho-D-glucono-1,5-lactone + H+ + NADPH | cytosol | - | WG7_RS10235 or WP_000301727.1 | -
6-Phosphogluconolactonase | 6-phospho-D-glucono-1,5-lactone + H2O => 6-Phospho-D-gluconate + H+ | cytosol | 3.1.1.31 | 1169355.3.942_32.peg | -
Glucose dehydrogenase (ubiquinone-8 as acceptor), periplasmatic | D-glucose [periplasm] + H2O [periplasm] + Ubiquinone-8 [cytosol] => D-gluconate [periplasm] + H+ [periplasm] + Ubiquinol-8 [cytosol] | several | - | - | -
beta-D-Glucose:quinone 1-oxoreductase (menaquinone) | beta D-glucose + Menaquinone 8 <=> Gluconolactone + Menaquinol 8 | cytosol | - | 1169355.3.256_17.peg | -
beta-D-Glucose:quinone 1-oxoreductase (ubiquinone), irreversible | beta D-glucose + Ubiquinone-8 => Gluconolactone + Ubiquinol-8 | cytosol | - | 1169355.3.256_17.peg | -
ATP:Sedoheptulose 1-Phosphotransferase | Sedoheptulose + ATP <=> Sedoheptulose 1-phosphate + ADP + H+ | cytosol | 2.7.1.3 | WG7_RS21155 | -
L-idonate 5-dehydrogenase | 5-Dehydro-D-gluconate + H+ + NADH <=> L-Idonate + NAD+ | cytosol | 1.1.1.264 | - | -
Phosphopentomutase | alpha-D-Ribose 1-phosphate <=> alpha-D-Ribose 5-phosphate | cytosol | 5.4.2.-, 5.4.2.2, 5.4.2.7 | (WP_000816471.1 or WP_000090622.1 or WG7_RS25630) or WG7_RS20000 | -
Phosphoribosylpyrophosphate Synthetase | ATP + alpha-D-Ribose 5-phosphate <=> AMP + H+ + 5-Phospho-alpha-D-ribose 1-diphosphate | cytosol | 2.7.6.1 | WP_001298109.1 or WG7_RS08270 | -
Ribokinase | ATP + D-ribose => ADP + H+ + alpha-D-Ribose 5-phosphate | cytosol | 2.7.1.15 | WG7_RS22300 or WP_001572147.1 or WP_001361088.1 | -
D-Ribulokinase | ATP + D-ribulose => ADP + H+ + D-ribulose 5-phosphate(2-) | cytosol | 2.7.1.47 | (WP_001570928.1 or WG7_RS25215) or (WP_001195576.1 or WG7_RS08825) | -
L-ribulokinase (L-ribulose) | ATP + L-Ribulose => ADP + H+ + L-Ribulose 5-phosphate | cytosol | 2.7.1.16 | WG7_RS25215 or WP_001570928.1 | -
Xylulokinase | ATP + D-xylulose => ADP + H+ + D-xylulose 5-phosphate(2-) | cytosol | 2.7.1.17 | WG7_RS23355 | -

Genes: WG7_RS22300, WP_001572147.1, WP_001361088.1, WG7_RS25640, 1169355.3.1958_2.peg, WG7_RS02230, WG7_RS08860, WP_000440772.1, WG7_RS10235, WP_000301727.1, WP_001571955.1, 1169355.3.2184_18.peg, WG7_RS24125, WP_000108330.1, 1169355.3.256_17.peg, WG7_RS21155, WG7_RS21450, 1169355.3.942_32.peg, WP_000816471.1, WP_000090622.1, WG7_RS25630, WG7_RS20000, WP_001298109.1, WG7_RS08270, WP_001570928.1, WG7_RS25215, WP_001195576.1, WG7_RS08825, WG7_RS23760, WP_001572031.1, WP_000816280.1, WG7_RS24395, WG7_RS09130, WP_001100791.1, 1169355.3.5031_40.peg, 1169355.3.1007_41.peg, 1169355.3.123_41.peg, 1169355.3.3142_41.peg, WP_000006811.1, 1169355.3.3143_42.peg, 1169355.3.3678_42.peg, WG7_RS23355

Subsystem: Pentose phosphate pathway